One subsystem of Vibrio cholerae O395 SEED model (ModelSEED/ProjectNotebooks), a genome-scale metabolic model of Vibrio cholerae O395: 3 reactions and 7 genes.

reaction | equation | compartment | EC | gene rule | PMID
Glycerol:NAD+ oxidoreductase | NAD + Glycerol <-> NADH + H+ + D-Glyceraldehyde | cytosol | 1.1.1.1 | peg.2268 or peg.3024 or peg.3134 | -
D-Glyceraldehyde:NAD+ oxidoreductase | H2O + NAD + D-Glyceraldehyde <-> NADH + 2 H+ + Glycerate | cytosol | 1.2.1.3 | peg.1161 or peg.158 or peg.2081 | -
ATP:(R)-glycerate 3-phosphotransferase | ATP + Glycerate <-> ADP + 3-Phosphoglycerate | cytosol | 2.7.1.31 | peg.290 | -

Genes: peg.290, peg.1161, peg.158, peg.2081, peg.2268, peg.3024, peg.3134

Subsystem: Glycerolipid and Glycerophospholipid Metabolism in Bacteria